AGORA2 Bacillus subtilis subsp natto BEST195: genome-scale metabolic model of Bacillus subtilis subsp natto BEST195 (version 2.01)
AGORA2 reconstructs the metabolism of human-associated microbes: drafts from KBase/ModelSEED refined with the DEMETER pipeline (Heinken et al. 2023, PMID 36658342).

The model has 1626 reactions, 1325 metabolites and 1078 genes. Metabolites by compartment: cytosol 1137, extracellular space 188.

Subsystems (reactions, genes):
- Transport, extracellular: 215, 196
- Exchange/demand reaction: 207, 116
- Glycerophospholipid metabolism: 180, 25
- Fatty acid synthesis: 144, 16
- Cell wall biosynthesis: 74, 35
- Nucleotide interconversion: 64, 37
- Valine, leucine, and isoleucine metabolism: 43, 35
- Glycolysis/gluconeogenesis: 33, 37
- Arginine and proline metabolism: 31, 30
- Methionine and cysteine metabolism: 27, 33
- Pentose phosphate pathway: 25, 22
- Ubiquinone and other terpenoid-quinone biosynthesis: 24, 10
- Folate metabolism: 24, 22
- Starch and sucrose metabolism: 24, 11
- Glycine, serine, alanine, and threonine metabolism: 23, 25
- Reactions with no subsystem: 23, 38
- Pyrimidine synthesis: 21, 16
- Citric acid cycle: 18, 19
- Peptide metabolism: 18, 4
- Pyruvate metabolism: 16, 21
- Thiamine metabolism: 16, 20
- Pentose and glucuronate interconversions: 15, 14
- NAD metabolism: 15, 14
- Terpenoid backbone biosynthesis: 15, 9
- Histidine metabolism: 14, 15
- Butanoate metabolism: 13, 18
- Vitamin B12 metabolism: 13, 8
- Vitamin B2 metabolism: 13, 13
- Purine synthesis: 12, 13
- Pyrimidine catabolism: 12, 8
- Purine catabolism: 11, 14
- Glutamate metabolism: 11, 18
- CoA synthesis: 11, 11
- Aminosugar metabolism: 11, 12
- Alanine and aspartate metabolism: 11, 22
- Phenylalanine metabolism: 11, 21
- Fructose and mannose metabolism: 11, 11
- Glyoxylate and dicarboxylate metabolism: 11, 12
- Heme synthesis: 10, 12
- Inositol phosphate metabolism: 9, 6
- Tryptophan metabolism: 9, 13
- Lysine metabolism: 8, 8
- Propanoate metabolism: 8, 12
- Fatty acid oxidation: 8, 6
- Drug metabolism: 7, 7
- Urea cycle: 7, 7
- Vitamin B6 metabolism: 6, 6
- Plant polysaccharide degradation: 6, 6
- Galactose metabolism: 6, 7
- Unassigned: 6, 4
- Biotin metabolism: 5, 8
- Sulfur metabolism: 5, 9
- Cholesterol metabolism: 5, 5
- Naphthalene degradation: 5, 4
- Glutathione metabolism: 4, 6
- Beta-alanine metabolism: 4, 5
- Nucleotide salvage pathway: 4, 4
- Ascorbate and aldarate metabolism: 4, 3
- Nitrogen metabolism: 4, 3
- Methane metabolism: 3, 3
- Tetrahydrobiopterin metabolism: 3, 6
- Tyrosine metabolism: 3, 12
- ROS detoxification: 3, 10
- Polycyclic aromatic hydrocarbon degradation: 2, 1
- Benzoate degradation: 2, 2
- Aminobenzoate degradation: 2, 3
- Oxidative phosphorylation: 2, 5
- Nucleotide sugar metabolism: 2, 2
- tRNA Charging: 2, 2
- Lipopolysaccharide biosynthesis: 2, 4
- Others: 2, 2
- Carbon fixation pathways in prokaryotes: 1, 1
- Heparan sulfate degradation: 1, 4
- Miscellaneous: 1, 2
- Selenoamino acid metabolism: 1, 1
- Squalene and cholesterol synthesis: 1, 1
- Lipoate metabolism: 1, 1
- Biosynthesis of siderophore group nonribosomal peptides: 1, 1
- Zeatin biosynthesis: 1, 1